Phosphonate and phosphinate metabolism in Lactiplantibacillus plantarum UCMA 3037
Subsystem of Lactobacillus plantarum UCMA 3037 (Tjmoutinho/Lactobacillus), a genome-scale metabolic model of Lactiplantibacillus plantarum UCMA 3037. It holds 3 reactions and 3 genes.
The model file names no subsystems; reactions are grouped by the subsystem or pathway that their identifiers have in BiGG, VMH, KEGG or MetaCyc, so a group may be only a fragment of its pathway.

1. CTP:ethanolamine-phosphate cytidylyltransferase (rxn02961_c), EC 2.7.7.14
   CTP + Ciliatine <-> PPi + H+ + CMPciliatine  (cytosol)
   Genes: 1284223_._3_._peg_._611

2. (2-Aminoethyl)phosphonate:pyruvate aminotransferase (rxn02900_c), EC 2.6.1.37
   Pyruvate + Ciliatine <-> L-Alanine + Phosphonoacetaldehyde  (cytosol)
   Genes: 1284223_._3_._peg_._155

3. 2-Phosphonoacetaldehyde phosphonohydrolase (rxn00537_c), EC 3.11.1.1
   H2O + Phosphonoacetaldehyde -> Phosphate + H+ + Acetaldehyde  (cytosol)
   Genes: 1284223_._3_._peg_._154

Genes: 1284223_._3_._peg_._611, 1284223_._3_._peg_._154, 1284223_._3_._peg_._155